Reactions with no subsystem in Escherichia coli (genome 562.13557) (part 4 of 4)
Subsystem of BiGGr 562_13557, a genome-scale metabolic model of Escherichia coli (genome 562.13557). It holds 578 reactions and 254 genes.

440. Cardiolipin hydrolase (periplasm, n-C18:1)
   Cardiolipin (tetraoctadec-11-enoyl, n-C18:1) + water -> hydron + 1,2-dioctadec-11-enoyl-sn-glycerol 3-phosphate + Phosphatidylglycerol (dioctadec-11-enoyl, n-C18:1)  (periplasm)

441. Phospholipase A1 (phosphatidate, n-C18:1) (periplasm)
   water + 1,2-dioctadec-11-enoyl-sn-glycerol 3-phosphate -> 2-octadec-11-enoyl-sn-glycerol 3-phosphate + oleate  (periplasm)
   Genes: CEFGEMMK_04722

442. Phospholipase A2 (phosphatidate, n-C18:1) (periplasm)
   water + 1,2-dioctadec-11-enoyl-sn-glycerol 3-phosphate -> 1-octadec-11-enoyl-sn-glycerol 3-phosphate + hydron + oleate  (periplasm)
   Genes: CEFGEMMK_04722

443. Lysophospholipase L1 (2-acylglycerophosphotidate, n-C18:1) (periplasm)
   1-octadec-11-enoyl-sn-glycerol 3-phosphate + water -> sn-glycerol 3-phosphate(2-) + hydron + oleate  (periplasm)
   Genes: CEFGEMMK_00539

444. Phosphatidate phosphatase (periplasmic, n-C18:1)
   water + 1,2-dioctadec-11-enoyl-sn-glycerol 3-phosphate -> 1,2-di-[(11Z)-octadecenoyl]glycerol + hydrogenphosphate  (periplasm)
   Genes: CEFGEMMK_02038

445. Phospholipase A1 (phosphatidylglycerol, n-C18:1) (periplasm)
   water + Phosphatidylglycerol (dioctadec-11-enoyl, n-C18:1) -> 2-Acyl-sn-glycero-3-phosphoglycerol (n-C18:1) + hydron + oleate  (periplasm)
   Genes: CEFGEMMK_04722

446. Phospholipase A2 (phosphatidylglycerol, n-C18:1) (periplasm)
   water + Phosphatidylglycerol (dioctadec-11-enoyl, n-C18:1) -> 1-Acyl-sn-glycero-3-phosphoglycerol (n-C18:1) + hydron + oleate  (periplasm)
   Genes: CEFGEMMK_04722

447. Lysophospholipase L1 (2-acylglycerophosphoglycerol, n-C18:1) (periplasm)
   1-Acyl-sn-glycero-3-phosphoglycerol (n-C18:1) + water -> sn-glycero-3-phosphoglycerol(1-) + hydron + oleate  (periplasm)
   Genes: CEFGEMMK_00539

448. Cardiolipin synthase (periplasmic, n-C12:0)
   2 Phosphatidylglycerol (didodecanoyl, n-C12:0) <-> Cardiolipin (tetradodecanoyl, n-C12:0) + glycerol  (periplasm)
   Genes: CEFGEMMK_00861 or CEFGEMMK_01663

449. Cardiolipin hydrolase (periplasm, n-C12:0)
   Cardiolipin (tetradodecanoyl, n-C12:0) + water -> hydron + 1,2-didodecanoyl-sn-glycerol 3-phosphate + Phosphatidylglycerol (didodecanoyl, n-C12:0)  (periplasm)

450. Phosphatidate phosphatase (periplasmic, n-C12:0)
   water + 1,2-didodecanoyl-sn-glycerol 3-phosphate -> 1,2-dilauroyl-sn-glycerol + hydrogenphosphate  (periplasm)
   Genes: CEFGEMMK_02038

451. Phospholipase A2 (phosphatidate, n-C12:0) (periplasm)
   water + 1,2-didodecanoyl-sn-glycerol 3-phosphate -> 1-lauroyl-sn-glycerol 3-phosphate(2-) + dodecanoate + hydron  (periplasm)
   Genes: CEFGEMMK_04722

452. Phospholipase A1 (phosphatidate, n-C12:0) (periplasm)
   water + 1,2-didodecanoyl-sn-glycerol 3-phosphate -> 2-dodecanoyl-sn-glycerol 3-phosphate + dodecanoate  (periplasm)
   Genes: CEFGEMMK_04722

453. Phospholipase A1 (phosphatidylglycerol, n-C12:0) (periplasm)
   water + Phosphatidylglycerol (didodecanoyl, n-C12:0) -> 2-Acyl-sn-glycero-3-phosphoglycerol (n-C12:0) + dodecanoate + hydron  (periplasm)
   Genes: CEFGEMMK_04722

454. Phospholipase A2 (phosphatidylglycerol, n-C12:0) (periplasm)
   water + Phosphatidylglycerol (didodecanoyl, n-C12:0) -> 1-Acyl-sn-glycero-3-phosphoglycerol (n-C12:0) + dodecanoate + hydron  (periplasm)
   Genes: CEFGEMMK_04722

455. Lysophospholipase L1 (2-acylglycerophosphoglycerol, n-C12:0) (periplasm)
   1-Acyl-sn-glycero-3-phosphoglycerol (n-C12:0) + water -> dodecanoate + sn-glycero-3-phosphoglycerol(1-) + hydron  (periplasm)
   Genes: CEFGEMMK_00539

456. Cardiolipin synthase (periplasmic, n-C16:0)
   2 Phosphatidylglycerol (dihexadecanoyl, n-C16:0) <-> Cardiolipin (tetrahexadecanoyl, n-C16:0) + glycerol  (periplasm)
   Genes: CEFGEMMK_00861 or CEFGEMMK_01663

457. Cardiolipin hydrolase (periplasm, n-C16:0)
   Cardiolipin (tetrahexadecanoyl, n-C16:0) + water -> hydron + 1,2-dihexadecanoyl-sn-glycerol-3-phosphate(2-) + Phosphatidylglycerol (dihexadecanoyl, n-C16:0)  (periplasm)

458. Apolipoprotein N-acyltransferase (phosphatidylglycerol, periplasm)
   Applipoprotein + Phosphatidylglycerol (dihexadecanoyl, n-C16:0) -> 2-Acyl-sn-glycero-3-phosphoglycerol (n-C16:0) + Lipoprotein  (periplasm)
   Genes: CEFGEMMK_02236 and CEFGEMMK_00681

459. Phospholipase A2 (phosphatidylglycerol, n-C16:0) (periplasm)
   water + Phosphatidylglycerol (dihexadecanoyl, n-C16:0) -> 1-hexadecanoyl-sn-glycero-3-phospho-(1'-sn-glycerol)(1-) + hydron + hexadecanoate  (periplasm)
   Genes: CEFGEMMK_04722

460. Phospholipase A1 (phosphatidylglycerol, n-C16:0) (periplasm)
   water + Phosphatidylglycerol (dihexadecanoyl, n-C16:0) -> 2-Acyl-sn-glycero-3-phosphoglycerol (n-C16:0) + hydron + hexadecanoate  (periplasm)
   Genes: CEFGEMMK_04722

461. Phospholipase A1 (phosphatidate, n-C16:0) (periplasm)
   water + 1,2-dihexadecanoyl-sn-glycerol-3-phosphate(2-) -> 2-hexadecanoyl-sn-glycerol 3-phosphate + hexadecanoate  (periplasm)
   Genes: CEFGEMMK_04722

462. Cardiolipin synthase (periplasmic, n-C16:1)
   2 Phosphatidylglycerol (dihexadec-9-enoyl, n-C16:1) <-> Cardiolipin (tetrahexadec-9-enoyl, n-C16:1) + glycerol  (periplasm)
   Genes: CEFGEMMK_01663 or CEFGEMMK_00861

463. Cardiolipin hydrolase (periplasm, n-C16:1)
   Cardiolipin (tetrahexadec-9-enoyl, n-C16:1) + water -> hydron + 1,2-dihexadec-9-enoyl-sn-glycerol 3-phosphate + Phosphatidylglycerol (dihexadec-9-enoyl, n-C16:1)  (periplasm)

464. Phosphatidate phosphatase (periplasmic, n-C16:1)
   water + 1,2-dihexadec-9-enoyl-sn-glycerol 3-phosphate -> 1,2-di-palmitoleoyl-2-sn-glycerol + hydrogenphosphate  (periplasm)
   Genes: CEFGEMMK_02038

465. Phospholipase A2 (phosphatidate, n-C16:1) (periplasm)
   water + 1,2-dihexadec-9-enoyl-sn-glycerol 3-phosphate -> 1-hexadec-9-enoyl-sn-glycerol 3-phosphate + hydron + palmitoleate  (periplasm)
   Genes: CEFGEMMK_04722

466. Lysophospholipase L1 (2-acylglycerophosphotidate, n-C16:1) (periplasm)
   1-hexadec-9-enoyl-sn-glycerol 3-phosphate + water -> sn-glycerol 3-phosphate(2-) + hydron + palmitoleate  (periplasm)
   Genes: CEFGEMMK_00539

467. Phospholipase A1 (phosphatidate, n-C16:1) (periplasm)
   water + 1,2-dihexadec-9-enoyl-sn-glycerol 3-phosphate -> 2-hexadec-9-enoyl-sn-glycerol 3-phosphate + palmitoleate  (periplasm)
   Genes: CEFGEMMK_04722

468. Phospholipase A1 (phosphatidylglycerol, n-C16:1) (periplasm)
   water + Phosphatidylglycerol (dihexadec-9-enoyl, n-C16:1) -> 2-Acyl-sn-glycero-3-phosphoglycerol (n-C16:1) + hydron + palmitoleate  (periplasm)
   Genes: CEFGEMMK_04722

469. Phospholipase A2 (phosphatidylglycerol, n-C16:1) (periplasm)
   water + Phosphatidylglycerol (dihexadec-9-enoyl, n-C16:1) -> 1-Acyl-sn-glycero-3-phosphoglycerol (n-C16:1) + hydron + palmitoleate  (periplasm)
   Genes: CEFGEMMK_04722

470. Lysophospholipase L1 (2-acylglycerophosphoglycerol, n-C16:1) (periplasm)
   1-Acyl-sn-glycero-3-phosphoglycerol (n-C16:1) + water -> sn-glycero-3-phosphoglycerol(1-) + hydron + palmitoleate  (periplasm)
   Genes: CEFGEMMK_00539

471. Cardiolipin synthase (periplasmic, n-C14:1)
   2 Phosphatidylglycerol (ditetradec-7-enoyl, n-C14:1) <-> Cardiolipin (tetratetradec-7-enoyl, n-C14:1) + glycerol  (periplasm)
   Genes: CEFGEMMK_01663 or CEFGEMMK_00861

472. Cardiolipin hydrolase (periplasm, n-C14:1)
   Cardiolipin (tetratetradec-7-enoyl, n-C14:1) + water -> hydron + 1,2-ditetradec-7-enoyl-sn-glycerol 3-phosphate + Phosphatidylglycerol (ditetradec-7-enoyl, n-C14:1)  (periplasm)

473. Phosphatidate phosphatase (periplasmic, n-C14:1)
   water + 1,2-ditetradec-7-enoyl-sn-glycerol 3-phosphate -> 1,2-di-(7Z-tetradecenoyl)-sn-glycerol + hydrogenphosphate  (periplasm)
   Genes: CEFGEMMK_02038

474. Phospholipase A2 (phosphatidate, n-C14:1) (periplasm)
   water + 1,2-ditetradec-7-enoyl-sn-glycerol 3-phosphate -> 1-tetradec-7-enoyl-sn-glycerol 3-phosphate + hydron + myristoleate  (periplasm)
   Genes: CEFGEMMK_04722

475. Lysophospholipase L1 (2-acylglycerophosphotidate, n-C14:1) (periplasm)
   1-tetradec-7-enoyl-sn-glycerol 3-phosphate + water -> sn-glycerol 3-phosphate(2-) + hydron + myristoleate  (periplasm)
   Genes: CEFGEMMK_00539

476. Phospholipase A1 (phosphatidate, n-C14:1) (periplasm)
   water + 1,2-ditetradec-7-enoyl-sn-glycerol 3-phosphate -> 2-tetradec-7-enoyl-sn-glycerol 3-phosphate + myristoleate  (periplasm)
   Genes: CEFGEMMK_04722

477. Phospholipase A1 (phosphatidylglycerol, n-C14:1) (periplasm)
   water + Phosphatidylglycerol (ditetradec-7-enoyl, n-C14:1) -> 2-Acyl-sn-glycero-3-phosphoglycerol (n-C14:1) + hydron + myristoleate  (periplasm)
   Genes: CEFGEMMK_04722

478. Phospholipase A2 (phosphatidylglycerol, n-C14:1) (periplasm)
   water + Phosphatidylglycerol (ditetradec-7-enoyl, n-C14:1) -> 1-Acyl-sn-glycero-3-phosphoglycerol (n-C14:1) + hydron + myristoleate  (periplasm)
   Genes: CEFGEMMK_04722

479. Lysophospholipase L1 (2-acylglycerophosphoglycerol, n-C14:1) (periplasm)
   1-Acyl-sn-glycero-3-phosphoglycerol (n-C14:1) + water -> sn-glycero-3-phosphoglycerol(1-) + hydron + myristoleate  (periplasm)
   Genes: CEFGEMMK_00539

480. Phosphatidylglycerol phosphate phosphatase (periplasm, n-C14:1)
   water + Phosphatidylglycerophosphate (ditetradec-7-enoyl, n-C14:1) -> Phosphatidylglycerol (ditetradec-7-enoyl, n-C14:1) + hydrogenphosphate  (periplasm)
   Genes: CEFGEMMK_00453 or CEFGEMMK_02038

481. Phosphatidylglycerol phosphate phosphatase (periplasm, n-C16:0)
   water + Phosphatidylglycerophosphate (dihexadecanoyl, n-C16:0) -> Phosphatidylglycerol (dihexadecanoyl, n-C16:0) + hydrogenphosphate  (periplasm)
   Genes: CEFGEMMK_00453 or CEFGEMMK_02038

482. Phosphatidylglycerol phosphate phosphatase (periplasm, n-C18:0)
   water + Phosphatidylglycerophosphate (dioctadecanoyl, n-C18:0) -> Phosphatidylglycerol (dioctadecanoyl, n-C18:0) + hydrogenphosphate  (periplasm)
   Genes: CEFGEMMK_00453 or CEFGEMMK_02038

483. Lysophospholipase L2 (2-acylglycerophosphotidate, n-C14:1)
   2-tetradec-7-enoyl-sn-glycerol 3-phosphate + water -> sn-glycerol 3-phosphate(2-) + 2 hydron + myristoleate  (cytosol)
   Genes: CEFGEMMK_04726

484. Phosphatidylglycerol synthase (n-C16:0)
   CDP-dipalmitoyl-sn-glycerol(2-) + sn-glycerol 3-phosphate(2-) -> cytidine 5'-monophosphate(2-) + hydron + Phosphatidylglycerophosphate (dihexadecanoyl, n-C16:0)  (cytosol)
   Genes: CEFGEMMK_02505

485. Phosphatidylglycerol phosphate phosphatase (n-C16:0)
   water + Phosphatidylglycerophosphate (dihexadecanoyl, n-C16:0) -> Phosphatidylglycerol (dihexadecanoyl, n-C16:0) + hydrogenphosphate  (cytosol)
   Genes: CEFGEMMK_00453 or CEFGEMMK_02038

486. Murein crosslinking transpeptidase 1A:(A2pm->D-ala) (periplasm)
   Two linked disacharide pentapeptide murein units (uncrosslinked, middle of chain) -> D-alanine + Two disacharide linked murein units, pentapeptide crosslinked tetrapeptide (A2pm->D-ala) (middle of chain)  (periplasm)
   Genes: (CEFGEMMK_00658 and CEFGEMMK_00084 and CEFGEMMK_04150) or (CEFGEMMK_00658 and CEFGEMMK_00084 and CEFGEMMK_00147)

487. Murein D,D-carboxypeptidase (murein5px4p) (periplasm)
   water + Two disacharide linked murein units, pentapeptide crosslinked tetrapeptide (A2pm->D-ala) (middle of chain) -> D-alanine + Two disacharide linked murein units, tetrapeptide corsslinked tetrapeptide (A2pm->D-ala) (middle of chain)  (periplasm)
   Genes: CEFGEMMK_00655 or CEFGEMMK_03962 or CEFGEMMK_00915 or CEFGEMMK_02665 or CEFGEMMK_00408 or CEFGEMMK_03194

488. Murein D,D-endopeptidase (murein4px4p) (periplasm)
   water + Two disacharide linked murein units, tetrapeptide corsslinked tetrapeptide (A2pm->D-ala) (middle of chain) -> Two linked disacharide tetrapeptide murein units (uncrosslinked, middle of chain)  (periplasm)
   Genes: CEFGEMMK_03962 or CEFGEMMK_03099 or CEFGEMMK_02905 or CEFGEMMK_02213 or CEFGEMMK_02422 or CEFGEMMK_02952 or CEFGEMMK_00408

489. Murein lytic transglycosylase (murein4p4p) (periplasm)
   Two linked disacharide tetrapeptide murein units (uncrosslinked, middle of chain) -> 2 N-Acetyl-D-glucosamine(anhydrous)N-Acetylmuramyl-tetrapeptide  (periplasm)
   Genes: CEFGEMMK_03751 or CEFGEMMK_05319 or CEFGEMMK_03578 or CEFGEMMK_03460 or CEFGEMMK_01598 or CEFGEMMK_03321 or CEFGEMMK_00209 or CEFGEMMK_01399

490. N-Acetyl-D-glucosamine(anhydrous)N-Acetylmuramyl-tetrapeptide amidase (periplasm)
   N-Acetyl-D-glucosamine(anhydrous)N-Acetylmuramyl-tetrapeptide + water -> L-alanine-D-glutamate-meso-2,6-diaminoheptanedioate-D-alanine + N-Acetyl-D-glucosamine(anhydrous)N-Acetylmuramic acid  (periplasm)
   Genes: CEFGEMMK_03582 or CEFGEMMK_05114 or CEFGEMMK_03199 or CEFGEMMK_00948

491. Tetrapeptide L,D-carboxypeptidase (periplasm)
   L-alanine-D-glutamate-meso-2,6-diaminoheptanedioate-D-alanine + water -> L-alanine-D-glutamate-meso-2,6-diaminoheptanedioate + D-alanine  (periplasm)
   Genes: CEFGEMMK_02952

492. N-Acetyl-D-glucosamine(anhydrous)N-Acetylmuramyl-tetrapeptide L,D-carboxypeptidase (periplasmic)
   N-Acetyl-D-glucosamine(anhydrous)N-Acetylmuramyl-tetrapeptide + water -> D-alanine + N-Acetyl-D-glucosamine(anhydrous)N-Acetylmuramyl-tripeptide  (periplasm)
   Genes: CEFGEMMK_02952

493. N-Acetyl-D-glucosamine(anhydrous)N-Acetylmuramyl-tripeptide amidase (periplasm)
   N-Acetyl-D-glucosamine(anhydrous)N-Acetylmuramyl-tripeptide + water -> L-alanine-D-glutamate-meso-2,6-diaminoheptanedioate + N-Acetyl-D-glucosamine(anhydrous)N-Acetylmuramic acid  (periplasm)
   Genes: CEFGEMMK_05114 or CEFGEMMK_03199 or CEFGEMMK_03582 or CEFGEMMK_00948

494. Murein L,D-carboxypeptidase (murein4p4p) (periplasm)
   water + Two linked disacharide tetrapeptide murein units (uncrosslinked, middle of chain) -> D-alanine + Two linked disacharide tetrapeptide and tripeptide murein units (uncrosslinked, middle of chain)  (periplasm)
   Genes: CEFGEMMK_01043 or CEFGEMMK_02642 or CEFGEMMK_01415 or CEFGEMMK_02237 or CEFGEMMK_00891

495. Murein L,D-carboxypeptidase (murein4p3p) (periplasm)
   water + Two linked disacharide tetrapeptide and tripeptide murein units (uncrosslinked, middle of chain) -> D-alanine + Two linked disacharide tripeptide murein units (uncrosslinked, middle of chain)  (periplasm)
   Genes: CEFGEMMK_01415 or CEFGEMMK_00891 or CEFGEMMK_02642 or CEFGEMMK_02237 or CEFGEMMK_01043

496. Murein lytic transglycosylase (murein3p3p) (periplasm)
   Two linked disacharide tripeptide murein units (uncrosslinked, middle of chain) -> 2 N-Acetyl-D-glucosamine(anhydrous)N-Acetylmuramyl-tripeptide  (periplasm)
   Genes: CEFGEMMK_05319 or CEFGEMMK_03578 or CEFGEMMK_03460 or CEFGEMMK_01598 or CEFGEMMK_03751 or CEFGEMMK_03321 or CEFGEMMK_00209 or CEFGEMMK_01399

497. Murein lytic transglycosylase (murein4p3p) (periplasm)
   Two linked disacharide tetrapeptide and tripeptide murein units (uncrosslinked, middle of chain) -> N-Acetyl-D-glucosamine(anhydrous)N-Acetylmuramyl-tripeptide + N-Acetyl-D-glucosamine(anhydrous)N-Acetylmuramyl-tetrapeptide  (periplasm)
   Genes: CEFGEMMK_03751 or CEFGEMMK_05319 or CEFGEMMK_03578 or CEFGEMMK_03460 or CEFGEMMK_01598 or CEFGEMMK_03321 or CEFGEMMK_00209 or CEFGEMMK_01399

498. Murein L,D-carboxypeptidase (murein5px4p) (periplasm)
   water + Two disacharide linked murein units, pentapeptide crosslinked tetrapeptide (A2pm->D-ala) (middle of chain) -> D-alanyl-D-alanine zwitterion + Two disacharide linked murein units, tripeptide crosslinked tetrapeptide (A2pm->D-ala) (middle of chain)  (periplasm)
   Genes: CEFGEMMK_01043 or CEFGEMMK_02642 or CEFGEMMK_01415 or CEFGEMMK_02237 or CEFGEMMK_00891

499. Murein D,D-endopeptidase (murein3px4p) (periplasm)
   water + Two disacharide linked murein units, tripeptide crosslinked tetrapeptide (A2pm->D-ala) (middle of chain) -> Two linked disacharide tetrapeptide and tripeptide murein units (uncrosslinked, middle of chain)  (periplasm)
   Genes: CEFGEMMK_03962 or CEFGEMMK_03099 or CEFGEMMK_02905 or CEFGEMMK_02213 or CEFGEMMK_02422 or CEFGEMMK_02952 or CEFGEMMK_00408

500. Murein D,D-endopeptidase (murein5px4p) (periplasm)
   water + Two disacharide linked murein units, pentapeptide crosslinked tetrapeptide (A2pm->D-ala) (middle of chain) -> Two linked disacharide pentapeptide and tetrapeptide murein units (uncrosslinked, middle of chain)  (periplasm)
   Genes: CEFGEMMK_03962 or CEFGEMMK_03099 or CEFGEMMK_02905 or CEFGEMMK_02952 or CEFGEMMK_00408 or CEFGEMMK_02213 or CEFGEMMK_02422

501. Murein D,D-carboxypeptidase (murein5p4p) (periplasm)
   water + Two linked disacharide pentapeptide and tetrapeptide murein units (uncrosslinked, middle of chain) -> D-alanine + Two linked disacharide tetrapeptide murein units (uncrosslinked, middle of chain)  (periplasm)
   Genes: CEFGEMMK_00655 or CEFGEMMK_03962 or CEFGEMMK_00915 or CEFGEMMK_02665 or CEFGEMMK_03194 or CEFGEMMK_00408

502. Murein crosslinking transpeptidase 1A:(A2pm->D-ala) (periplasm)
   Three linked disacharide pentapeptide murein units (uncrosslinked, middle of chain) -> 2 D-alanine + Three disacharide linked murein units (pentapeptide crosslinked tetrapeptide (A2pm->D-ala) tetrapeptide corsslinked tetrapeptide (A2pm->D-ala)) (middle of chain)  (periplasm)
   Genes: (CEFGEMMK_00658 and CEFGEMMK_00084 and CEFGEMMK_04150) or (CEFGEMMK_00658 and CEFGEMMK_00084 and CEFGEMMK_00147)

503. Murein D,D-carboxypeptidase (murein5px4px4p) (periplasm)
   water + Three disacharide linked murein units (pentapeptide crosslinked tetrapeptide (A2pm->D-ala) tetrapeptide corsslinked tetrapeptide (A2pm->D-ala)) (middle of chain) -> D-alanine + Three disacharide linked murein units (tetrapeptide crosslinked tetrapeptide (A2pm->D-ala) & tetrapeptide corsslinked tetrapeptide (A2pm->D-ala)) (middle of chain)  (periplasm)
   Genes: CEFGEMMK_00655 or CEFGEMMK_03962 or CEFGEMMK_00915 or CEFGEMMK_02665 or CEFGEMMK_03194 or CEFGEMMK_00408

504. Murein D,D-endopeptidase (murein4px4px4p) (periplasm)
   water + Three disacharide linked murein units (tetrapeptide crosslinked tetrapeptide (A2pm->D-ala) & tetrapeptide corsslinked tetrapeptide (A2pm->D-ala)) (middle of chain) -> Three disacharide linked murein units (tetrapeptide crosslinked tetrapeptide (A2pm->D-ala), one uncrosslinked tetrapaptide) (middle of chain)  (periplasm)
   Genes: CEFGEMMK_03962 or CEFGEMMK_03099 or CEFGEMMK_02905 or CEFGEMMK_00408 or CEFGEMMK_02952 or CEFGEMMK_02213 or CEFGEMMK_02422

505. Murein lytic transglycosylase (murein4px4p4p) (periplasm)
   Three disacharide linked murein units (tetrapeptide crosslinked tetrapeptide (A2pm->D-ala), one uncrosslinked tetrapaptide) (middle of chain) -> N-Acetyl-D-glucosamine(anhydrous)N-Acetylmuramyl-tetrapeptide + Two disacharide linked murein units, tetrapeptide corsslinked tetrapeptide (A2pm->D-ala) (middle of chain)  (periplasm)
   Genes: CEFGEMMK_05319 or CEFGEMMK_03578 or CEFGEMMK_03460 or CEFGEMMK_01598 or CEFGEMMK_03751 or CEFGEMMK_03321 or CEFGEMMK_00209 or CEFGEMMK_01399

506. Murein crosslinking transpeptidase 1B:(A2pm->A2pm) (periplasm)
   Two linked disacharide pentapeptide murein units (uncrosslinked, middle of chain) -> D-alanyl-D-alanine zwitterion + Two disacharide linked murein units, pentapeptide corsslinked tripeptide (A2pm->A2pm) (middle of chain)  (periplasm)
   Genes: CEFGEMMK_02237 or CEFGEMMK_01043

507. Murein L,D-carboxypeptidase (murein5px3p) (periplasm)
   water + Two disacharide linked murein units, pentapeptide corsslinked tripeptide (A2pm->A2pm) (middle of chain) -> D-alanyl-D-alanine zwitterion + Two disacharide linked murein units, tripeptide crosslinked tripeptide (A2pm->A2pm) (middle of chain)  (periplasm)
   Genes: CEFGEMMK_01043 or CEFGEMMK_02642 or CEFGEMMK_01415 or CEFGEMMK_02237 or CEFGEMMK_00891

508. Murein L,D-endopeptidase (murein3px3p) (periplasm)
   water + Two disacharide linked murein units, tripeptide crosslinked tripeptide (A2pm->A2pm) (middle of chain) -> Two linked disacharide tripeptide murein units (uncrosslinked, middle of chain)  (periplasm)
   Genes: CEFGEMMK_03099

509. Murein L,D-endopeptidase (murein5px3p) (periplasm)
   water + Two disacharide linked murein units, pentapeptide corsslinked tripeptide (A2pm->A2pm) (middle of chain) -> Two linked disacharide pentapeptide and tripeptide murein units (uncrosslinked, middle of chain)  (periplasm)
   Genes: CEFGEMMK_03099

510. Murein D,D-carboxypeptidase (murein5p3p) (periplasm)
   water + Two linked disacharide pentapeptide and tripeptide murein units (uncrosslinked, middle of chain) -> D-alanine + Two linked disacharide tetrapeptide and tripeptide murein units (uncrosslinked, middle of chain)  (periplasm)
   Genes: CEFGEMMK_00655 or CEFGEMMK_03962 or CEFGEMMK_00915 or CEFGEMMK_02665 or CEFGEMMK_03194 or CEFGEMMK_00408

511. DsbC:glutathione thiotransferase
   Protein disulfide isomerase II (oxidized) + 2 glutathionate(1-) -> Protein disulfide isomerase II (reduced) + glutathione disulfide(2-)  (periplasm)
   Genes: CEFGEMMK_03680

512. DsbG:glutathione thiotransferase
   Periplasmic disulfide isomerase/thiol-disulphide oxidase (oxidized) + 2 glutathionate(1-) -> Periplasmic disulfide isomerase/thiol-disulphide oxidase (reduced) + glutathione disulfide(2-)  (periplasm)
   Genes: CEFGEMMK_00628

513. Phospholipase A2 (phosphatidylethanolamine, n-C14:1) (periplasm)
   water + Phosphatidylethanolamine (ditetradec-7-enoyl, n-C14:1) -> 1-Acyl-sn-glycero-3-phosphoethanolamine (n-C14:1) + hydron + myristoleate  (periplasm)
   Genes: CEFGEMMK_04722

514. Lysophospholipase L1 (2-acylglycerophosphoethanolamine, n-C14:1) (periplasm)
   1-Acyl-sn-glycero-3-phosphoethanolamine (n-C14:1) + water -> glycerophosphatidylethanolamine + hydron + myristoleate  (periplasm)
   Genes: CEFGEMMK_00539

515. Phospholipase A2 (phosphatidylethanolamine, n-C18:1) (periplasm)
   water + Phosphatidylethanolamine (dioctadec-11-enoyl, n-C18:1) -> 1-Acyl-sn-glycero-3-phosphoethanolamine (n-C18:1) + hydron + oleate  (periplasm)
   Genes: CEFGEMMK_04722

516. Lysophospholipase L1 (2-acylglycerophosphoethanolamine, n-C18:1) (periplasm)
   1-Acyl-sn-glycero-3-phosphoethanolamine (n-C18:1) + water -> glycerophosphatidylethanolamine + hydron + oleate  (periplasm)
   Genes: CEFGEMMK_00539

517. Phospholipase A2 (phosphatidylethanolamine, n-C14:0) (periplasm)
   water + Phosphatidylethanolamine (ditetradecanoyl, n-C14:0) -> 1-myristoyl-sn-glycero-3-phosphoethanolamine zwitterion + hydron + tetradecanoate  (periplasm)
   Genes: CEFGEMMK_04722

518. Murein D,D-carboxypeptidase (murein5p5p) (periplasm)
   water + Two linked disacharide pentapeptide murein units (uncrosslinked, middle of chain) -> D-alanine + Two linked disacharide pentapeptide and tetrapeptide murein units (uncrosslinked, middle of chain)  (periplasm)
   Genes: CEFGEMMK_00655 or CEFGEMMK_03962 or CEFGEMMK_00915 or CEFGEMMK_02665 or CEFGEMMK_03194 or CEFGEMMK_00408

519. N-Acetyl-D-glucosamine(anhydrous)N-Acetylmuramyl-tetrapeptide beta -1,4-N-acetylglucosaminidase
   N-Acetyl-D-glucosamine(anhydrous)N-Acetylmuramyl-tetrapeptide + water -> N-acetyl-D-glucosamine + 1,6-anhydrous-N-Acetylmuramyl-tetrapeptide  (cytosol)
   Genes: CEFGEMMK_01409

520. Anhydrous-N-Acetylmuramyl-tetrapeptide L,D-carboxypeptidase
   1,6-anhydrous-N-Acetylmuramyl-tetrapeptide + water -> D-alanine + 1,6-anhydrous-N-Acetylmuramyl-tripeptide  (cytosol)
   Genes: CEFGEMMK_01597

521. Anhydrous-N-Acetylmuramyl-tetrapeptide amidase
   1,6-anhydrous-N-Acetylmuramyl-tetrapeptide + water -> L-alanine-D-glutamate-meso-2,6-diaminoheptanedioate-D-alanine + 1,6-anhydro-N-acetyl-beta-muramate  (cytosol)
   Genes: CEFGEMMK_00108

522. Murein L,D-carboxypeptidase (murein5p5p) (periplasm)
   water + Two linked disacharide pentapeptide murein units (uncrosslinked, middle of chain) -> D-alanyl-D-alanine zwitterion + Two linked disacharide pentapeptide and tripeptide murein units (uncrosslinked, middle of chain)  (periplasm)
   Genes: CEFGEMMK_01415 or CEFGEMMK_02237 or CEFGEMMK_00891 or CEFGEMMK_01043 or CEFGEMMK_02642

523. Phosphatidylglycerol phosphate phosphatase (periplasm, n-C14:0)
   water + Phosphatidylglycerophosphate (didodecanoyl, n-C12:0) -> Phosphatidylglycerol (didodecanoyl, n-C12:0) + hydrogenphosphate  (periplasm)
   Genes: CEFGEMMK_00453 or CEFGEMMK_02038

524. Phosphatidylglycerol phosphate phosphatase (periplasm, n-C18:1)
   water + Phosphatidylglycerophosphate (dioctadec-11-enoyl, n-C18:1) -> Phosphatidylglycerol (dioctadec-11-enoyl, n-C18:1) + hydrogenphosphate  (periplasm)
   Genes: CEFGEMMK_00453 or CEFGEMMK_02038

525. Lysophospholipase L2 (2-acylglycerophosphoglycerol, n-C14:0)
   2-Acyl-sn-glycero-3-phosphoglycerol (n-C14:0) + water -> sn-glycero-3-phosphoglycerol(1-) + hydron + tetradecanoate  (cytosol)
   Genes: CEFGEMMK_04726

526. Lysophospholipase L2 (2-acylglycerophosphoglycerol, n-C16:0)
   2-Acyl-sn-glycero-3-phosphoglycerol (n-C16:0) + water -> sn-glycero-3-phosphoglycerol(1-) + hydron + hexadecanoate  (cytosol)
   Genes: CEFGEMMK_04726

527. Lysophospholipase L2 (2-acylglycerophosphoglycerol, n-C12:0)
   2-Acyl-sn-glycero-3-phosphoglycerol (n-C12:0) + water -> dodecanoate + sn-glycero-3-phosphoglycerol(1-) + hydron  (cytosol)
   Genes: CEFGEMMK_04726

528. Phosphoethanolamine transferase (c-C16:1)
   (Kdo)2-lipid A(6-) (E. coli) + Phosphatidylethanolamine (dihexadec-9enoyl, n-C16:1) -> 1,2-di-palmitoleoyl-2-sn-glycerol + Phosphoethanolamine KDO(2)-lipid (A)  (periplasm)
   Genes: CEFGEMMK_04344

529. Phosphatidylserine syntase (n-C16:0)
   CDP-dipalmitoyl-sn-glycerol(2-) + L-serine -> cytidine 5'-monophosphate(2-) + hydron + Phosphatidylserine (dihexadecanoyl, n-C16:0)  (cytosol)
   Genes: CEFGEMMK_03348

530. Phosphatidylglycerol phosphate phosphatase (periplasm, n-C16:1)
   water + Phosphatidylglycerophosphate (dihexadec-9-enoyl, n-C16:1) -> Phosphatidylglycerol (dihexadec-9-enoyl, n-C16:1) + hydrogenphosphate  (periplasm)
   Genes: CEFGEMMK_00453 or CEFGEMMK_02038

531. Phospholipase A1 (phosphatidylethanolamine, n-C14:1) (periplasm)
   water + Phosphatidylethanolamine (ditetradec-7-enoyl, n-C14:1) -> 2-Acyl-sn-glycero-3-phosphoethanolamine (n-C14:1) + hydron + myristoleate  (periplasm)
   Genes: CEFGEMMK_04722

532. Lysophospholipase L2 (2-acylglycerophosphoethanolamine, n-C12:0)
   2-Acyl-sn-glycero-3-phosphoethanolamine (n-C12:0) + water -> dodecanoate + glycerophosphatidylethanolamine + hydron  (cytosol)
   Genes: CEFGEMMK_04726

533. Phospholipase A2 (phosphatidylethanolamine, n-C12:0) (periplasm)
   water + Phosphatidylethanolamine (didodecanoyl, n-C12:0) -> PE(12:0/0:0) + dodecanoate + hydron  (periplasm)
   Genes: CEFGEMMK_04722

534. Lysophospholipase L2 (2-acylglycerophosphotidate, n-C12:0)
   2-dodecanoyl-sn-glycerol 3-phosphate + water -> dodecanoate + sn-glycerol 3-phosphate(2-) + 2 hydron  (cytosol)
   Genes: CEFGEMMK_04726

535. Phospholipase A2 (phosphatidylethanolamine, n-C16:1) (periplasm)
   water + Phosphatidylethanolamine (dihexadec-9enoyl, n-C16:1) -> 1-Acyl-sn-glycero-3-phosphoethanolamine (n-C16:1) + hydron + palmitoleate  (periplasm)
   Genes: CEFGEMMK_04722

536. Lysophospholipase L1 (2-acylglycerophosphoethanolamine, n-C16:1) (periplasm)
   1-Acyl-sn-glycero-3-phosphoethanolamine (n-C16:1) + water -> glycerophosphatidylethanolamine + hydron + palmitoleate  (periplasm)
   Genes: CEFGEMMK_00539

537. Lysophospholipase L2 (2-acylglycerophosphotidate, n-C14:0)
   2-tetradecanoyl-sn-glycerol 3-phosphate + water -> sn-glycerol 3-phosphate(2-) + 2 hydron + tetradecanoate  (cytosol)
   Genes: CEFGEMMK_04726

538. Lysophospholipase L2 (2-acylglycerophosphotidate, n-C16:0)
   2-hexadecanoyl-sn-glycerol 3-phosphate + water -> sn-glycerol 3-phosphate(2-) + 2 hydron + hexadecanoate  (cytosol)
   Genes: CEFGEMMK_04726

539. Lysophospholipase L2 (2-acylglycerophosphotidate, n-C16:1)
   2-hexadec-9-enoyl-sn-glycerol 3-phosphate + water -> sn-glycerol 3-phosphate(2-) + 2 hydron + palmitoleate  (cytosol)
   Genes: CEFGEMMK_04726

540. Lysophospholipase L2 (2-acylglycerophosphotidate, n-C18:0)
   2-octadecanoyl-sn-glycerol 3-phosphate + water -> sn-glycerol 3-phosphate(2-) + 2 hydron + octadecanoate  (cytosol)
   Genes: CEFGEMMK_04726

541. Lysophospholipase L2 (2-acylglycerophosphotidate, n-C18:1)
   2-octadec-11-enoyl-sn-glycerol 3-phosphate + water -> sn-glycerol 3-phosphate(2-) + 2 hydron + oleate  (cytosol)
   Genes: CEFGEMMK_04726

542. Cyclic pyranopterin monophosphate synthase
   GTP(4-) + water -> Cyclic pyranopterin monophosphate + diphosphate(3-)  (cytosol)
   Genes: CEFGEMMK_00855 and CEFGEMMK_00853

543. Lipoate-ATP adenylate transferase
   ATP(4-) + (R)-lipoic acid -> Lipoyl-AMP + diphosphate(3-)  (cytosol)
   Genes: CEFGEMMK_05313

544. Lipoyl-adenylate protein ligase
   Lipoyl-AMP -> adenosine 5'-monophosphate(2-) + Lipoate (protein bound)  (cytosol)
   Genes: CEFGEMMK_05313

545. 1-O-Methyl-Beta-D-glucuronidase
   water + 1-O-methyl-Beta-D-glucuronate -> D-glucopyranuronate + methanol  (cytosol)
   Genes: CEFGEMMK_02172

546. Enterochelin Esterase (Fe containing)
   Fe-enterobactin + water -> 2-3-dihydroxybenzoylserine trimer-Fe-III  (cytosol)
   Genes: CEFGEMMK_00607

547. Fe(III)-(2,3-dihydroxybenzoylserine)3 reductase via NADPH
   2 2-3-dihydroxybenzoylserine trimer-Fe-III + NADPH(4-) -> 2 2-3-dihydroxybenzoylserine trimer + 2 iron(2+) + 3 hydron + NADP(3-)  (cytosol)
   Genes: CEFGEMMK_03850

548. tellurite methyltransferase
   (S)-S-adenosyl-L-methionine + tellurite -> S-adenosyl-L-homocysteine zwitterion + methanetelluronate(1-)  (cytosol)
   Genes: CEFGEMMK_01923

549. Phospho-AI-2 isomerase
   (2S)-2-hydroxy-3,4-diketopentyl phosphate(2-) -> 3-hydroxy-5-phosphonooxypentane-2,4-dione  (cytosol)
   Genes: CEFGEMMK_01830

550. ?-D-xyloside xylohydrolase
   water + Isoprimeverose -> D-glucopyranose + D-xylopyranose  (cytosol)
   Genes: CEFGEMMK_04455

551. Phosphoethanolamine transferase (c-C16:1)
   (Kdo)2-lipid A(6-) (E. coli) + Phosphatidylethanolamine (dioctadec-11-enoyl, n-C18:1) -> 1,2-di-[(11Z)-octadecenoyl]glycerol + Phosphoethanolamine KDO(2)-lipid (A)  (periplasm)
   Genes: CEFGEMMK_04344

552. Acid phosphatase (FMN)
   FMN + water -> hydrogenphosphate + riboflavin  (periplasm)
   Genes: CEFGEMMK_00415

553. cyclic bis(3'->5')diguanylate 3'-guanylylhydrolase
   Ecoli_panGEMs__C16463 + water -> pGpG(3-)  (cytosol)
   Genes: CEFGEMMK_02378 and CEFGEMMK_00907 and CEFGEMMK_01211 and CEFGEMMK_02953 and CEFGEMMK_03160 and CEFGEMMK_04324 and CEFGEMMK_05002 and CEFGEMMK_00492 and CEFGEMMK_01859 and CEFGEMMK_04475

554. S-adenosyl-L-methionine:tRNA 5-(aminomethyl)-2-thiouridylate N-methyltransferase
   Ecoli_panGEMs__C11478 + (S)-S-adenosyl-L-methionine -> Ecoli_panGEMs__C04728 + S-adenosyl-L-homocysteine zwitterion  (cytosol)
   Genes: CEFGEMMK_03095

555. 6-carboxy-5,6,7,8-tetrahydropterin ammonia-lyase
   Ecoli_panGEMs__cph4 -> 7-carboxylato-7-deazaguanine + Ecoli_panGEMs__nh4  (cytosol)
   Genes: CEFGEMMK_03538

556. acyl-CoA:L-glutamine N-acyltransferase
   Ecoli_panGEMs__acoa + L-glutamine -> Ecoli_panGEMs__C02716 + coenzyme A(4-)  (cytosol)
   Genes: CEFGEMMK_03610

557. N4-acetylcytidine amidohydrolase
   Ecoli_panGEMs__C22293 + water -> acetate + cytidine  (cytosol)
   Genes: CEFGEMMK_03687

558. peptidylproline cis-trans-isomerase
   Ecoli_panGEMs__C03798 -> Ecoli_panGEMs__C03633  (cytosol)
   Genes: CEFGEMMK_04108 and CEFGEMMK_04125 and CEFGEMMK_04671 and CEFGEMMK_05153 and CEFGEMMK_00027 and CEFGEMMK_00567

559. ferrocytochrome-c:hydrogen-peroxide oxidoreductase
   2 Ecoli_panGEMs__focytcc553 + Ecoli_panGEMs__h2o2 -> 2 Ecoli_panGEMs__ficytc + 2 water  (cytosol)
   Genes: CEFGEMMK_04312

560. [Wnt]-O-(9Z)-hexadec-9-enoyl-L-serine acylhydrolase
   Ecoli_panGEMs__C21171 + water -> Ecoli_panGEMs__C08362 + Ecoli_panGEMs__C21172  (cytosol)
   Genes: CEFGEMMK_05135 and CEFGEMMK_00707

561. CDP-diacylglycerol:phosphatidylglycerol diacylglycerolphosphotransferase (CMP-forming)
   Ecoli_panGEMs__cdpdag_cho + Ecoli_panGEMs__pglyc_cho -> Ecoli_panGEMs__clpn_cho + cytidine 5'-monophosphate(2-)  (cytosol)
   Genes: CEFGEMMK_01350

562. glutathione gamma-glutamyl cyclotransferase (5-oxo-L-proline producing)
   glutathionate(1-) -> Ecoli_panGEMs__5oxpro + L-cysteinylglycine zwitterion  (cytosol)
   Genes: CEFGEMMK_01633

563. 2-O-(alpha-D-mannosyl)-3-phosphoglycerate phosphohydrolase
   Ecoli_panGEMs__C11516 + water -> Ecoli_panGEMs__manglyc + hydrogenphosphate  (cytosol)
   Genes: CEFGEMMK_02545

564. Ferrichrome Fe(III)-loading reaction (spontaneous)
   iron(3+) + Ferrichrome minus Fe(III) -> Ferrichrome  (extracellular space)
   Genes: none (spontaneous)

565. Aerobactin Fe-loading reaction (spontaneous)
   aerobactinate(3-) + iron(3+) -> Aerobactin  (extracellular space)
   Genes: none (spontaneous)

566. Ferroxamine Fe3-loading reaction (spontaneous)
   iron(3+) + Ferroxamine minus Fe(3) -> Generic ferrioxamine-Fe-III  (extracellular space)
   Genes: none (spontaneous)

567. Enterobactin Fe(III) binding (spontaneous)
   enterobactin + iron(3+) -> Fe-enterobactin  (extracellular space)
   Genes: none (spontaneous)

568. Fe(III) hydroxamate Fe-loading reaction (spontaneaous)
   iron(3+) + Fe(III)hydoxamate, unloaded -> Fe(III)hydroxamate  (extracellular space)
   Genes: none (spontaneous)

569. Coprogen Fe-loading reaction (spontaneaous)
   Coprogen unloaded (no Fe(III)) + iron(3+) -> Coprogen  (extracellular space)
   Genes: none (spontaneous)

570. Dicitrate Fe(III) binding (spontaneous)
   2 citrate(3-) + iron(3+) -> Fe(III)dicitrate  (extracellular space)
   Genes: none (spontaneous)

571. O16 antigen polymerase (periplasm)
   2 O16 antigen undecaprenyl diphosphate -> hydron + (O16 antigen)x2 undecaprenyl diphosphate + ditrans,polycis-undecaprenyl diphosphate(3-)  (periplasm)
   Genes: GAP

572. O16 antigen polymerase (periplasm)
   (O16 antigen)x2 undecaprenyl diphosphate + O16 antigen undecaprenyl diphosphate -> hydron + (O16 antigen)x3 undecaprenyl diphosphate + ditrans,polycis-undecaprenyl diphosphate(3-)  (periplasm)
   Genes: GAP

573. O16 antigen polymerase (periplasm)
   (O16 antigen)x3 undecaprenyl diphosphate + O16 antigen undecaprenyl diphosphate -> hydron + (O16 antigen)x4 undecaprenyl diphosphate + ditrans,polycis-undecaprenyl diphosphate(3-)  (periplasm)
   Genes: GAP

574. O16 anitgen (x4) ligase (periplasm)
   Core oligosaccharide lipid A + (O16 antigen)x4 undecaprenyl diphosphate -> hydron + (O16 antigen)x4 core oligosaccharide lipid A + ditrans,polycis-undecaprenyl diphosphate(3-)  (periplasm)
   Genes: GAP

575. 2-hydroxycyclohepta-1,4,6-triene-1-carboxyl-CoA thioesterase
   2-hydroxycyclohepta-1,4,6-triene-1-carboxyl-CoA + water -> 2-hydroxycyclohepta-1,4,6-triene-1-carboxylate + coenzyme A(4-)  (cytosol)
   Genes: GAP

576. aconitase (half-reaction A, Citrate hydro-lyase)
   citrate(3-) <-> cis-aconitate(3-) + water  (cytosol)
   Genes: CEFGEMMK_00116 or CEFGEMMK_02040

577. Fe-enterobactin reduction via nadph
   2 Fe-enterobactin + NADPH(4-) -> 2 enterobactin + 2 iron(2+) + hydron + NADP(3-)  (cytosol)
   Genes: CEFGEMMK_03850

578. Ferric-dicitrate reductase via nadph
   2 Fe(III)dicitrate + NADPH(4-) -> 4 citrate(3-) + 2 iron(2+) + hydron + NADP(3-)  (cytosol)
   Genes: CEFGEMMK_03850